Cardiolipin Biosynthesis CL(14:0/18:2(9Z,12Z)/20:2(11Z,14Z)/20:5(5Z,8Z,11Z,14Z,17Z)) (PW202888)

Organism: Homo sapiens
Category: Metabolic

Description:
Cardiolipin (CL) is an important component of the inner mitochondrial membrane where it constitutes about 20% of the total lipid composition. It is essential for the optimal function of numerous enzymes that are involved in mitochondrial energy metabolism (Wikipedia). Cardiolipin biosynthesis occurs mainly in the mitochondria, but there also exists an alternative synthesis route for CDP-diacylglycerol that takes place in the endoplasmic reticulum. This second route may supplement this pathway. All membrane-localized enzymes are coloured dark green in the image. First, dihydroxyacetone phosphate (or glycerone phosphate) from glycolysis is used by the cytosolic enzyme glycerol-3-phosphate dehydrogenase [NAD(+)] to synthesize sn-glycerol 3-phosphate. Second, the mitochondrial outer membrane enzyme glycerol-3-phosphate acyltransferase esterifies an acyl-group to the sn-1 position of sn-glycerol 3-phosphate to form 1-acyl-sn-glycerol 3-phosphate (lysophosphatidic acid or LPA). Third, the enzyme 1-acyl-sn-glycerol-3-phosphate acyltransferase converts LPA into phosphatidic acid (PA or 1,2-diacyl-sn-glycerol 3-phosphate) by esterifying an acyl-group to the sn-2 position of the glycerol backbone. PA is then transferred to the inner mitochondrial membrane to continue cardiolipin synthesis. Fourth, magnesium-dependent phosphatidate cytidylyltransferase catalyzes the conversion of PA into CDP-diacylglycerol. Fifth, CDP-diacylglycerol--glycerol-3-phosphate 3-phosphatidyltransferase synthesizes phosphatidylglycerophosphate (PGP). Sixth, phosphatidylglycerophosphatase and protein-tyrosine phosphatase dephosphorylates PGP to form phosphatidylglycerol (PG). Last, cardiolipin synthase catalyzes the synthesis of cardiolipin by transferring a phosphatidyl group from a second CDP-diacylglycerol to PG. It requires a divalent metal cation cofactor.

Reactions among these elements:
1. Dihydroxyacetone phosphate + NADH => Glycerol 3-phosphate + NAD; catalysed by Glycerol-3-phosphate dehydrogenase [NAD(+)], cytoplasmic (GPD1)
2. CDP-DG(14:0/18:2(9Z,12Z)) + Glycerol 3-phosphate => PGP(14:0/18:2(9Z,12Z)) + Cytidine monophosphate; catalysed by CDP-diacylglycerol--glycerol-3-phosphate 3-phosphatidyltransferase, mitochondrial
3. Tetradecanoyl-CoA  + Glycerol 3-phosphate => Coenzyme A + LysoPA(14:0/0:0); catalysed by Glycerol-3-phosphate acyltransferase (GPAM), glycerol-3-phosphate acyltransferase
4. LysoPA(14:0/0:0) + Linoleoyl-CoA => Coenzyme A + PA(14:0/18:2(9Z,12Z)); catalysed by 1-Acyl-sn-glycerol-3-phosphate acyltransferase epsilon

Proteins:
Glycerol-3-phosphate dehydrogenase [NAD(+)], cytoplasmic (GPD1, P21695); 1-Acyl-sn-glycerol-3-phosphate acyltransferase epsilon (AGPAT5, Q9NUQ2); Phosphatidate cytidylyltransferase 2 (CDS2, O95674); CDP-diacylglycerol--glycerol-3-phosphate 3-phosphatidyltransferase, mitochondrial (PGS1, Q32NB8); Phosphatidylglycerophosphatase and protein-tyrosine phosphatase 1 (PTPMT1, Q8WUK0); Cardiolipin synthase (CRLS1, Q9UJA2); Glycerol-3-phosphate acyltransferase

Genes in the diagram:
GPAM

Metabolites:
CDP-DG(14:0/18:2(9Z,12Z)); Coenzyme A; Cytidine monophosphate; Cytidine triphosphate; Dihydroxyacetone phosphate; Glycerol 3-phosphate; Hydrogen Ion; Linoleoyl-CoA; LysoPA(14:0/0:0); NAD; NADH; PA(14:0/18:2(9Z,12Z)); PG(16:0/16:0); PGP(14:0/18:2(9Z,12Z)); Phosphate; Pyrophosphate; Tetradecanoyl-CoA ; Water

References:
PMID 16678169, PMID 21173190, PMID 22409430, PMID 16460752